# Cardiolipin Biosynthesis CL(i-12:0/14:0/i-17:0/19:0) (SMP0676055)

Organism: Rattus norvegicus
Category: Metabolite Pathway / Metabolic
Propagated by homology from SMP0231193

## Summary
Cardiolipin (CL) is an important component of the inner mitochondrial membrane where it constitutes about 20% of the total lipid composition. It is essential for the optimal function of numerous enzymes that are involved in mitochondrial energy metabolism (Wikipedia). Cardiolipin biosynthesis occurs mainly in the mitochondria, but there also exists an alternative synthesis route for CDP-diacylglycerol that takes place in the endoplasmic reticulum. This second route may supplement this pathway. All membrane-localized enzymes are coloured dark green in the image. First, dihydroxyacetone phosphate (or glycerone phosphate) from glycolysis is used by the cytosolic enzyme glycerol-3-phosphate dehydrogenase [NAD(+)] to synthesize sn-glycerol 3-phosphate. Second, the mitochondrial outer membrane enzyme glycerol-3-phosphate acyltransferase esterifies an acyl-group to the sn-1 position of sn-glycerol 3-phosphate to form 1-acyl-sn-glycerol 3-phosphate (lysophosphatidic acid or LPA). Third, the enzyme 1-acyl-sn-glycerol-3-phosphate acyltransferase converts LPA into phosphatidic acid (PA or 1,2-diacyl-sn-glycerol 3-phosphate) by esterifying an acyl-group to the sn-2 position of the glycerol backbone. PA is then transferred to the inner mitochondrial membrane to continue cardiolipin synthesis. Fourth, magnesium-dependent phosphatidate cytidylyltransferase catalyzes the conversion of PA into CDP-diacylglycerol. Fifth, CDP-diacylglycerol--glycerol-3-phosphate 3-phosphatidyltransferase synthesizes phosphatidylglycerophosphate (PGP). Sixth, phosphatidylglycerophosphatase and protein-tyrosine phosphatase dephosphorylates PGP to form phosphatidylglycerol (PG). Last, cardiolipin synthase catalyzes the synthesis of cardiolipin by transferring a phosphatidyl group from a second CDP-diacylglycerol to PG. It requires a divalent metal cation cofactor.

## References
PMID 15057822, PMID 22673903, PMID 15489334, PMID 15632090